# Nitrogen cycle - Bifidobacterium coryneforme
KEGG pathway bcor01310
Organism: Bifidobacterium coryneforme (Prokaryotes > Bacteria > Actinomycetota > Bifidobacterium)
The steps and any description are KEGG's general ones. This genome's genes are matched to them by orthology.
Class: Pathway map

This map is essentially the same as map00910 Nitrogen metabolism, but an emphasis here is how chemical compounds are transformed as a biogeochemical cycle and how different microorganisms are involved in specific transformation processes represented by KEGG module M numbers. They include: nitrogen fixation of converting atmospheric nitrogen to ammonia by diazotrophs, such as Rhizobium and Klebsiella, nitrification or oxidation of ammonia to nitrite and nitrate by denitrifying bacteria, such as Nitrosospira, denitrification or reduction of nitrate ultimately to molecular nitrogen by denitrifying bacteria, such as Pseudomonas, dissimilatory nitrate reduction from nitrate to ammonia by many bacteria including Enterobacteria, and annamox or anaerobic ammonium oxidation for conversion of nitrite and ammonium ion directly to molecular nitrogen by certain Planctomycetota. In the nitrogen cycle, eukaryotes are involved only in the energy-consuming assimilatory nitrate reduction. More details of organism groups responsible for each transformation step can be viewed from Taxonomy mapping.

Reactions:
* Nitrite => Nitric oxide. Nitric oxide + H2O + Ferricytochrome c <=> Nitrite + Ferrocytochrome c + H+ (R00783, EC 1.7.2.1). Catalysed by nitrite reductase (NO-forming): BCOR_1023.
* Nitrite => Nitric oxide. Nitric oxide + H2O + Oxidized azurin <=> Nitrite + Reduced azurin + H+ (R00785, EC 1.7.2.1). Catalysed by nitrite reductase (NO-forming): BCOR_1023.
